ModelinRefCondition_sqdg160_c (bgoli/cbmpy-dev): Vitamins and Cofactor Biosynthesis
Organism: an organism or community that the file does not name
4 reactions.
The model file names no subsystems; reactions are grouped by the subsystem or pathway that their identifiers have in BiGG, VMH, KEGG or MetaCyc, so a group may be only a fragment of its pathway.

- NADH + 2 Cob(II)yrinate a,c diamide → H+ + NAD+ + 2 Cob(I)yrinate a,c diamide in the cytosol. cob(II)yrinic acid a,c-diamide reductase, no gene assigned.
- CTP + L-Cysteine + D-4'-Phosphopantothenate → H+ + Phosphate + CDP + N-((R)-4-Phosphopantothenoyl)-L-cysteine in the cytosol. phosphopantothenate-cysteine ligase (EC 6.3.2.5), no gene assigned.
- ATP + Adenosyl cobyrinate hexaamide, Adenosylcobyric acid + D-1-Aminopropan-2-ol O-phosphate → ADP + H+ + Adenosyl cobinamide phosphate + Phosphate in the cytosol. adenosylcobinamide-phosphate synthase (EC 6.3.1.10), no gene assigned.
- ATP + Adenosyl cobyrinate hexaamide, Adenosylcobyric acid + 1-Aminopropan-2-ol → ADP + H+ + Phosphate + Adenosyl cobinamide in the cytosol. adenosylcobinamide-phosphate synthase (EC 6.3.1.10), no gene assigned.